AGORA2 Clostridium botulinum BKT015925: genome-scale metabolic model of Clostridium botulinum BKT015925 (version 2.01)
AGORA2 reconstructs the metabolism of human-associated microbes: drafts from KBase/ModelSEED refined with the DEMETER pipeline (Heinken et al. 2023, PMID 36658342).

The model has 1549 reactions, 1530 metabolites and 971 genes. Metabolites by compartment: cytosol 1344, extracellular space 186.

Subsystems (reactions, genes):
- Exchange/demand reaction: 202, 126
- Transport, extracellular: 189, 110
- Glycerophospholipid metabolism: 184, 54
- Fatty acid synthesis: 88, 9
- Nucleotide interconversion: 63, 49
- Cell wall biosynthesis: 41, 28
- Xenobiotics metabolism: 37, 23
- Vitamin B12 metabolism: 31, 26
- Glycolysis/gluconeogenesis: 24, 43
- Arginine and proline metabolism: 22, 26
- Pyrimidine catabolism: 21, 20
- Pyrimidine synthesis: 21, 17
- Starch and sucrose metabolism: 20, 16
- Folate metabolism: 20, 18
- Pyruvate metabolism: 20, 43
- Peptide metabolism: 19, 5
- Ubiquinone and other terpenoid-quinone biosynthesis: 18, 0
- Aminosugar metabolism: 18, 39
- Flavonoid, isoflavonoid, and polyphenol metabolism: 18, 12
- Biotin metabolism: 17, 11
- Methionine and cysteine metabolism: 17, 18
- Pentose phosphate pathway: 17, 21
- Pentose and glucuronate interconversions: 16, 20
- Fructose and mannose metabolism: 16, 26
- Glycine, serine, alanine, and threonine metabolism: 15, 26
- Terpenoid backbone biosynthesis: 15, 16
- Lysine metabolism: 14, 14
- Phenylalanine metabolism: 14, 15
- Tyrosine metabolism: 13, 27
- Thiamine metabolism: 13, 23
- Vitamin B2 metabolism: 13, 11
- NAD metabolism: 13, 18
- CoA synthesis: 12, 10
- Purine catabolism: 12, 15
- Miscellaneous: 12, 19
- Butanoate metabolism: 11, 13
- Purine synthesis: 11, 9
- Alanine and aspartate metabolism: 11, 15
- Inositol phosphate metabolism: 10, 15
- Drug metabolism: 10, 4
- Fatty acid oxidation: 10, 14
- Valine, leucine, and isoleucine metabolism: 10, 12
- Propanoate metabolism: 9, 20
- Tryptophan metabolism: 9, 12
- Citric acid cycle: 9, 8
- Glutamate metabolism: 8, 10
- Vitamin B6 metabolism: 7, 7
- Urea cycle: 7, 5
- Heme synthesis: 7, 5
- Galactose metabolism: 7, 14
- Beta-alanine metabolism: 5, 10
- Reactions with no subsystem: 5, 9
- Cholesterol metabolism: 5, 6
- Glyoxylate and dicarboxylate metabolism: 5, 3
- Plant polysaccharide degradation: 4, 3
- Nucleotide salvage pathway: 4, 7
- Glutathione metabolism: 4, 4
- Phenylpropanoid biosynthesis: 4, 2
- Bile acid metabolism: 4, 15
- Histidine metabolism: 4, 4
- O-glycan degradation: 4, 1
- Geraniol degradation: 4, 8
- Vitamin A metabolism: 4, 7
- Fluorobenzoate degradation: 3, 1
- Aminobenzoate degradation: 3, 4
- Tetrahydrobiopterin metabolism: 3, 3
- Others: 3, 4
- Methane metabolism: 3, 2
- Ascorbate and aldarate metabolism: 3, 2
- Fatty acid biosynthesis: 3, 2
- Chlorocyclohexane and chlorobenzene degradation: 2, 1
- Toluene degradation: 2, 3
- Steroid metabolism: 2, 3
- N-glycan degradation: 2, 1
- Atrazine degradation: 2, 4
- Benzoate degradation: 2, 2
- Nucleotide sugar metabolism: 2, 9
- Squalene and cholesterol synthesis: 2, 4
- tRNA Charging: 2, 3
- Xylene degradation: 2, 1
- Biosynthesis of siderophore group nonribosomal peptides: 2, 3
- Histone phosphorylation: 2, 4
- Limonene and pinene degradation: 2, 2
- Naphthalene degradation: 2, 4
- Selenoamino acid metabolism: 2, 2
- ROS detoxification: 2, 5
- D-Arginine and D-ornithine metabolism: 2, 1
- Sulfur metabolism: 2, 10
- Polycyclic aromatic hydrocarbon degradation: 1, 1
- Zeatin biosynthesis: 1, 1
- C5-branched dibasic acid metabolism: 1, 1
- Nicotine degradation: 1, 1
- Heparan sulfate degradation: 1, 1
- Nitrogen metabolism: 1, 2
- Sphingolipid metabolism: 1, 1
- Lipopolysaccharide biosynthesis: 1, 2
- Oxalate metabolism: 1, 1
- Cyanoamino acid metabolism: 1, 2
- Oxidative phosphorylation: 1, 2
- Carbon fixation in photosynthetic organisms: 1, 4
- Taurine and hypotaurine metabolism: 1, 1
- Unassigned: 1, 2
- Bile acid synthesis: 1, 4